A KEGG organism pathway
Organism: Caulobacter sp. FWC26 (Prokaryotes > Bacteria > Alphaproteobacteria > Caulobacter)
Projected from a reference pathway through KEGG orthologs, so not all of it need apply to this organism.
Only part of this genome's gene assignments is listed here.

Genes:
CSW63_17100: NADP-dependent isocitrate dehydrogenase [K00031; EC 1.1.1.42]
CSW63_04365: hydroxymethylglutaryl-CoA lyase [K01640; EC 4.1.3.4]
CSW63_12250: CoA transferase [K01796; EC 5.1.99.4]
CSW63_21230: NAD(+) diphosphatase [K03426; EC 3.6.1.22]
CSW63_03765: superoxide dismutase [K04564; EC 1.15.1.1]
CSW63_22125: superoxide dismutase [K04564; EC 1.15.1.1]
CSW63_10810: superoxide dismutase family protein [K04565; EC 1.15.1.1]

The pathway described above: Peroxisome - Caulobacter sp. FWC26
KEGG pathway cauf04146
Class: Cellular Processes > Transport and catabolism
